A KEGG organism pathway
Organism: Colletotrichum destructivum (Eukaryotes > Fungi > Ascomycetes > Sordariomycetes) (part 3 of 10)
Genes are placed on KEGG's reference pathway by orthology. The organism may not use every step.

Reaction sequence 24:
11. all-trans-zeta-Carotene <=> all-trans-Neurosporene. all-trans-zeta-Carotene + Reduced acceptor + Oxygen <=> all-trans-Neurosporene + 2 H2O + Acceptor (R04798, EC 1.3.99.30). Catalysed by phytoene desaturase (3,4-didehydrolycopene-forming): CDEST_08156.
12. all-trans-Neurosporene <=> Lycopene. all-trans-Neurosporene + Reduced acceptor + Oxygen <=> Lycopene + Acceptor + 2 H2O (R04800, EC 1.3.99.30). Catalysed by phytoene desaturase (3,4-didehydrolycopene-forming): CDEST_08156.

Reaction sequence 25:
1. UDP <=> dUDP. Reaction R02018 (CDEST_06558, CDEST_00784), as in step 7 of reaction sequence 12.
2. dUDP <=> dUTP. Reaction R02331 (CDEST_04398), as in step 8 of reaction sequence 12.
3. dUTP <=> dUMP. dUTP + H2O <=> dUMP + Diphosphate (R02100, EC 3.6.1.23). Catalysed by dUTP diphosphatase: CDEST_02836 (87939339).
4. dUMP <=> dTMP. dUMP + 5,10-Methylenetetrahydrofolate <=> Dihydrofolate + dTMP (R02101, EC 2.1.1.45). Catalysed by thymidylate synthase: CDEST_10690 (87947190).
5. dTMP <=> dTDP. ATP + dTMP <=> ADP + dTDP (R02094, EC 2.7.4.9). Catalysed by dTMP kinase: CDEST_04100 (87940603).
6. dTDP <=> dTTP. ATP + dTDP <=> ADP + dTTP (R02093, EC 2.7.4.6). Catalysed by nucleoside-diphosphate kinase: CDEST_04398.

Reaction sequence 26 (genes listed for only part of it):
1. Glycine + NAD+ <=> ADP-5-ethyl-4-methylthiazole-2-carboxylate. NAD+ + Glycine + [Protein]-L-cysteine <=> ADP-5-ethyl-4-methylthiazole-2-carboxylate + Nicotinamide + [Protein]-dehydroalanine + 3 H2O (R10685, EC 2.4.2.60). Catalysed by cysteine-dependent adenosine diphosphate thiazole synthase: CDEST_06224 (87942727).
2. ADP-5-ethyl-4-methylthiazole-2-carboxylate <=> 2-(2-Carboxy-4-methylthiazol-5-yl)ethyl phosphate. Reaction R10711. No gene is listed for this step.
3. New starting compound: Pyridoxal phosphate <=> 4-Amino-2-methyl-5-(phosphooxymethyl)pyrimidine. Pyridoxal phosphate + L-Histidine <=> 4-Amino-2-methyl-5-(phosphooxymethyl)pyrimidine (R10686). Catalysed by pyrimidine precursor biosynthesis enzyme: CDEST_12656 (87949156).
4. 4-Amino-2-methyl-5-(phosphooxymethyl)pyrimidine <=> 4-Amino-5-hydroxymethyl-2-methylpyrimidine diphosphate. ATP + 4-Amino-2-methyl-5-(phosphooxymethyl)pyrimidine <=> ADP + 4-Amino-5-hydroxymethyl-2-methylpyrimidine diphosphate (R04509, EC 2.7.4.7). Catalysed by hydroxymethylpyrimidine/phosphomethylpyrimidine kinase / thiaminase: CDEST_00213 (87936716).
5. 4-Amino-5-hydroxymethyl-2-methylpyrimidine diphosphate + 2-(2-Carboxy-4-methylthiazol-5-yl)ethyl phosphate <=> Thiamin monophosphate. 4-Amino-5-hydroxymethyl-2-methylpyrimidine diphosphate + 2-(2-Carboxy-4-methylthiazol-5-yl)ethyl phosphate <=> Thiamin monophosphate + Diphosphate + CO2 (R10712, EC 2.5.1.3). Catalysed by thiamine-phosphate diphosphorylase / hydroxyethylthiazole kinase: CDEST_00909 (87937412).
6. Thiamin monophosphate <=> Thiamine. Thiamin monophosphate + H2O <=> Thiamine + Orthophosphate (R02135, EC 3.1.3.1, 3.1.3.2). Catalysed by alkaline phosphatase: CDEST_00225 (87936728), CDEST_03437 (87939940); acid phosphatase: CDEST_00925 (87937428), CDEST_02273 (87938776), CDEST_11082 (87947582), CDEST_11827 (87948327).
7. Thiamine <=> Thiamin diphosphate. ATP + Thiamine <=> AMP + Thiamin diphosphate (R00619, EC 2.7.6.2). Catalysed by thiamine pyrophosphokinase: CDEST_05876 (87942379).

Reaction sequence 27 (genes listed for only part of it):
1. Chorismate <=> Anthranilate. Chorismate + Ammonia <=> Anthranilate + Pyruvate + H2O (R00985, EC 4.1.3.27). Catalysed by anthranilate synthase component I: CDEST_06842 (87943345); anthranilate synthase / indole-3-glycerol phosphate synthase / phosphoribosylanthranilate isomerase: CDEST_00594 (87937097). Alternatively: Chorismate + L-Glutamine <=> Anthranilate + Pyruvate + L-Glutamate (R00986, EC 4.1.3.27). Catalysed by anthranilate synthase component I: CDEST_06842; anthranilate synthase / indole-3-glycerol phosphate synthase / phosphoribosylanthranilate isomerase: CDEST_00594.
2. Anthranilate <=> N-(5-Phospho-D-ribosyl)anthranilate. Reaction R01073. No gene is listed for this step.
3. N-(5-Phospho-D-ribosyl)anthranilate <=> 1-(2-Carboxyphenylamino)-1-deoxy-D-ribulose 5-phosphate (R03509, EC 5.3.1.24). Catalysed by anthranilate synthase / indole-3-glycerol phosphate synthase / phosphoribosylanthranilate isomerase: CDEST_00594.
4. 1-(2-Carboxyphenylamino)-1-deoxy-D-ribulose 5-phosphate <=> Indoleglycerol phosphate. 1-(2-Carboxyphenylamino)-1-deoxy-D-ribulose 5-phosphate <=> Indoleglycerol phosphate + CO2 + H2O (R03508, EC 4.1.1.48). Catalysed by anthranilate synthase / indole-3-glycerol phosphate synthase / phosphoribosylanthranilate isomerase: CDEST_00594.
5. Indoleglycerol phosphate <=> L-Tryptophan. L-Serine + Indoleglycerol phosphate <=> L-Tryptophan + D-Glyceraldehyde 3-phosphate + H2O (R02722, EC 4.2.1.20). Catalysed by tryptophan synthase: CDEST_02137 (87938640), CDEST_08630 (87945133), CDEST_15547 (87952046).

Reaction sequence 28:
1. IMP <=> Xanthosine 5'-phosphate. IMP + NAD+ + H2O <=> Xanthosine 5'-phosphate + NADH + H+ (R01130, EC 1.1.1.205). Catalysed by IMP dehydrogenase: CDEST_12460 (87948960).
2. Xanthosine 5'-phosphate <=> GMP. ATP + Xanthosine 5'-phosphate + Ammonia <=> AMP + Diphosphate + GMP (R01230, EC 6.3.5.2). Catalysed by GMP synthase (glutamine-hydrolysing): CDEST_02227 (87938730). Alternatively: ATP + Xanthosine 5'-phosphate + L-Glutamine + H2O <=> AMP + Diphosphate + GMP + L-Glutamate (R01231, EC 6.3.5.2). Catalysed by GMP synthase (glutamine-hydrolysing): CDEST_02227.
3. GMP <=> GDP. ATP + GMP <=> ADP + GDP (R00332, EC 2.7.4.8). Catalysed by guanylate kinase: CDEST_07458 (87943961).
4. GDP <=> GTP. ATP + GDP <=> ADP + GTP (R00330, EC 2.7.4.6). Catalysed by nucleoside-diphosphate kinase: CDEST_04398.

Reaction sequence 29:
1. UMP <=> UDP. ATP + UMP <=> ADP + UDP (R00158, EC 2.7.4.14). Catalysed by UMP-CMP kinase: CDEST_02866 (87939369).
2. UDP <=> UTP. ATP + UDP <=> ADP + UTP (R00156, EC 2.7.4.6). Catalysed by nucleoside-diphosphate kinase: CDEST_04398.
3. UTP <=> CTP. ATP + UTP + Ammonia <=> ADP + Orthophosphate + CTP (R00571, EC 6.3.4.2). Catalysed by CTP synthase: CDEST_10369 (87946871). Alternatively: ATP + UTP + L-Glutamine + H2O <=> ADP + Orthophosphate + CTP + L-Glutamate (R00573, EC 6.3.4.2). Catalysed by CTP synthase: CDEST_10369.
4. CTP <=> CDP. ATP + CDP <=> ADP + CTP (R00570, EC 2.7.4.6). Catalysed by nucleoside-diphosphate kinase: CDEST_04398.

Reaction sequence 30:
1. Tetrahydrofolate <=> 5,10-Methylenetetrahydrofolate. 5,10-Methylenetetrahydrofolate + Glycine + H2O <=> Tetrahydrofolate + L-Serine (R00945, EC 2.1.2.1). Catalysed by glycine hydroxymethyltransferase: CDEST_03428 (87939931), CDEST_14142 (87950642).
2. 5,10-Methylenetetrahydrofolate <=> 5,10-Methenyltetrahydrofolate. 5,10-Methylenetetrahydrofolate + NADP+ <=> 5,10-Methenyltetrahydrofolate + NADPH (R01220, EC 1.5.1.5). Catalysed by methylenetetrahydrofolate dehydrogenase (NADP+) / methenyltetrahydrofolate cyclohydrolase / formyltetrahydrofolate synthetase: CDEST_14050 (87950550). Alternatively: 5,10-Methylenetetrahydrofolate + NAD+ <=> 5,10-Methenyltetrahydrofolate + NADH (R01218, EC 1.5.1.15). Catalysed by methylenetetrahydrofolate dehydrogenase (NAD+): CDEST_09924 (87946426).
3. 5,10-Methenyltetrahydrofolate <=> 10-Formyltetrahydrofolate. 5,10-Methenyltetrahydrofolate + H2O <=> 10-Formyltetrahydrofolate + H+ (R01655, EC 3.5.4.9). Catalysed by methylenetetrahydrofolate dehydrogenase (NADP+) / methenyltetrahydrofolate cyclohydrolase / formyltetrahydrofolate synthetase: CDEST_14050.
4. 10-Formyltetrahydrofolate <=> Tetrahydrofolate. Tetrahydrofolate + Formate + ATP <=> ADP + Orthophosphate + 10-Formyltetrahydrofolate (R00943, EC 6.3.4.3). Catalysed by methylenetetrahydrofolate dehydrogenase (NADP+) / methenyltetrahydrofolate cyclohydrolase / formyltetrahydrofolate synthetase: CDEST_14050.

Reaction sequence 31:
1. Pimeloyl-[acyl-carrier protein] <=> 8-Amino-7-oxononanoate. Pimeloyl-[acyl-carrier protein] + L-Alanine <=> 8-Amino-7-oxononanoate + Acyl-carrier protein + CO2 (R10124, EC 2.3.1.47). Catalysed by 8-amino-7-oxononanoate synthase: CDEST_05937 (87942440), CDEST_08310 (87944813).
2. New starting compound: Pimeloyl-CoA <=> 8-Amino-7-oxononanoate. Pimeloyl-CoA + L-Alanine <=> 8-Amino-7-oxononanoate + CoA + CO2 (R03210, EC 2.3.1.47). Catalysed by 8-amino-7-oxononanoate synthase: CDEST_05937, CDEST_08310.
3. 8-Amino-7-oxononanoate <=> 7,8-Diaminononanoate. S-Adenosyl-L-methionine + 8-Amino-7-oxononanoate <=> S-Adenosyl-4-methylthio-2-oxobutanoate + 7,8-Diaminononanoate (R03231, EC 2.6.1.62). Catalysed by bifunctional dethiobiotin synthetase / spermidine---8-amino-7-oxononanoate transaminase: CDEST_08309 (87944812).
4. 7,8-Diaminononanoate <=> Dethiobiotin. ATP + 7,8-Diaminononanoate + CO2 <=> ADP + Orthophosphate + Dethiobiotin (R03182, EC 6.3.3.3). Catalysed by bifunctional dethiobiotin synthetase / spermidine---8-amino-7-oxononanoate transaminase: CDEST_08309.
5. Dethiobiotin <=> Biotin. Dethiobiotin + Sulfur donor + 2 S-Adenosyl-L-methionine + 2 e- + 2 H+ <=> Biotin + 2 L-Methionine + 2 5'-Deoxyadenosine (R01078, EC 2.8.1.6). Catalysed by biotin synthase: CDEST_11700 (87948200).

Reaction sequence 32:
1. Palmitoyl-CoA <=> 3-Dehydrosphinganine. Palmitoyl-CoA + L-Serine <=> 3-Dehydrosphinganine + CoA + CO2 (R01281, EC 2.3.1.50). Catalysed by serine palmitoyltransferase: CDEST_00192 (87936695), CDEST_10160 (87946662).
2. 3-Dehydrosphinganine <=> Sphinganine. Sphinganine + NADP+ <=> 3-Dehydrosphinganine + NADPH + H+ (R02978, EC 1.1.1.102). Catalysed by 3-dehydrosphinganine reductase: CDEST_00463 (87936966), CDEST_05943 (87942446).
3. Sphinganine <=> Dihydroceramide. Acyl-CoA + Sphinganine <=> CoA + Dihydroceramide (R06517, EC 2.3.1.297). Catalysed by very-long-chain ceramide synthase: CDEST_00618 (87937121), CDEST_07747 (87944250), CDEST_10265 (87946767), CDEST_15018 (87951518).
4. Dihydroceramide <=> N-Acylsphingosine. Dihydroceramide + 2 Ferrocytochrome b5 + Oxygen + 2 H+ <=> N-Acylsphingosine + 2 Ferricytochrome b5 + 2 H2O (R06519, EC 1.14.19.17). Catalysed by sphingolipid 4-desaturase/C4-monooxygenase: CDEST_13369 (87949869).
5. N-Acylsphingosine <=> Sphingosine. N-Acylsphingosine + H2O <=> Fatty acid + Sphingosine (R01494, EC 3.5.1.23). Catalysed by neutral ceramidase: CDEST_08982 (87945485), CDEST_13787 (87950287).

Reaction sequence 33:
1. D-Galacturonate <=> L-Galactonate. L-Galactonate + NADP+ <=> D-Galacturonate + NADPH + H+ (R07676, EC 1.1.1.365, 1.1.1.-). Catalysed by D-galacturonate reductase: CDEST_04828 (87941331); D-galacturonate reductase: CDEST_02176 (87938679), CDEST_14639 (87951139). Alternatively: L-Galactonate + NAD+ <=> D-Galacturonate + NADH + H+ (R10565, EC 1.1.1.-). Catalysed by D-galacturonate reductase: CDEST_04828.
2. L-Galactonate <=> 2-Dehydro-3-deoxy-L-galactonate. L-Galactonate <=> 2-Dehydro-3-deoxy-L-galactonate + H2O (R10532, EC 4.2.1.146). Catalysed by L-galactonate dehydratase: CDEST_11206 (87947706).
3. 2-Dehydro-3-deoxy-L-galactonate <=> L-Glyceraldehyde. 2-Dehydro-3-deoxy-L-galactonate <=> Pyruvate + L-Glyceraldehyde (R10550, EC 4.1.2.54). Catalysed by L-threo-3-deoxy-hexylosonate aldolase: CDEST_04829 (87941332).
4. L-Glyceraldehyde <=> Glycerol. L-Glyceraldehyde + NADPH + H+ <=> Glycerol + NADP+ (R10563, EC 1.1.1.372). Catalysed by L-glyceraldehyde reductase: CDEST_05643 (87942146).

Reaction sequence 34:
1. (Glc)3 (GlcNAc)2 (Man)9 (Asn)1 <=> (Glc)2 (GlcNAc)2 (Man)9 (Asn)1. H2O + G00009 <=> beta-D-Glucose + G00171 (R05979, EC 3.2.1.106). Catalysed by mannosyl-oligosaccharide glucosidase: CDEST_11564 (87948064).
2. (Glc)2 (GlcNAc)2 (Man)9 (Asn)1 <=> (Glc)1 (GlcNAc)2 (Man)9 (Asn)1. H2O + G00171 <=> D-Glucose + G00010 (R05980, EC 3.2.1.207). Catalysed by mannosyl-oligosaccharide alpha-1,3-glucosidase: CDEST_04399 (87940902).
3. (Glc)1 (GlcNAc)2 (Man)9 (Asn)1 <=> (GlcNAc)2 (Man)9 (Asn)1. H2O + G00010 <=> D-Glucose + G00011 (R05981, EC 3.2.1.207). Catalysed by mannosyl-oligosaccharide alpha-1,3-glucosidase: CDEST_04399.
4. (GlcNAc)2 (Man)9 (Asn)1 <=> (GlcNAc)2 (Man)8 (Asn)1. H2O + G00011 <=> D-Mannose + G10694 (R06722, EC 3.2.1.209). Catalysed by endoplasmic reticulum Man9GlcNAc2 1,2-alpha-mannosidase: CDEST_03291 (87939794), CDEST_07909 (87944412).
5. (GlcNAc)2 (Man)8 (Asn)1 <=> (GlcNAc)2 (Man)5 (Asn)1. G10694 + 3 H2O <=> G00012 + 3 D-Mannose (R12479, EC 3.2.1.113). Catalysed by mannosyl-oligosaccharide alpha-1,2-mannosidase: CDEST_03625 (87940128), CDEST_04021 (87940524), CDEST_05252 (87941755), CDEST_05642 (87942145), CDEST_06936 (87943439), CDEST_11210 (87947710), CDEST_12296 (87948796), CDEST_13801 (87950301).

Reaction sequence 35:
1. GTP <=> (8S)-3',8-Cyclo-7,8-dihydroguanosine 5'-triphosphate. GTP + S-Adenosyl-L-methionine + Reduced acceptor <=> (8S)-3',8-Cyclo-7,8-dihydroguanosine 5'-triphosphate + 5'-Deoxyadenosine + L-Methionine + Acceptor (R09394, EC 4.1.99.22). Catalysed by GTP 3',8-cyclase: CDEST_00717 (87937220).
2. (8S)-3',8-Cyclo-7,8-dihydroguanosine 5'-triphosphate <=> Precursor Z. (8S)-3',8-Cyclo-7,8-dihydroguanosine 5'-triphosphate + H2O <=> Precursor Z + Diphosphate (R11372, EC 4.6.1.17). Catalysed by cyclic pyranopterin monophosphate synthase: CDEST_00716 (87937219).
3. Precursor Z <=> Molybdopterin. Precursor Z + 2 Thiocarboxy-[sulfur-carrier protein] <=> Molybdopterin + 2 Sulfur-carrier protein (R09395, EC 2.8.1.12). Catalysed by molybdopterin synthase catalytic subunit: CDEST_07886 (87944389).
4. Molybdopterin <=> Adenylated molybdopterin. ATP + Molybdopterin <=> Diphosphate + Adenylated molybdopterin (R09726, EC 2.7.7.75). Catalysed by gephyrin: CDEST_05374 (87941877).
5. Adenylated molybdopterin <=> Molybdoenzyme molybdenum cofactor. Adenylated molybdopterin + Molybdate <=> Molybdoenzyme molybdenum cofactor + AMP + H2O (R09735, EC 2.10.1.1). Catalysed by gephyrin: CDEST_05374.

Reaction sequence 36:
1. L-Glutamate <=> 4-Aminobutanoate. L-Glutamate <=> 4-Aminobutanoate + CO2 (R00261, EC 4.1.1.15). Catalysed by glutamate decarboxylase: CDEST_03550 (87940053), CDEST_07332 (87943835), CDEST_08063 (87944566).
2. 4-Aminobutanoate <=> Succinate semialdehyde. 4-Aminobutanoate + 2-Oxoglutarate <=> Succinate semialdehyde + L-Glutamate (R01648, EC 2.6.1.19). Catalysed by 4-aminobutyrate aminotransferase / (S)-3-amino-2-methylpropionate transaminase: CDEST_00940 (87937443), CDEST_07438 (87943941).
3. Succinate semialdehyde <=> Succinate. Succinate semialdehyde + NAD+ + H2O <=> Succinate + NADH + H+ (R00713, EC 1.2.1.16). Catalysed by succinate-semialdehyde dehydrogenase / glutarate-semialdehyde dehydrogenase: CDEST_02324 (87938827), CDEST_02473 (87938976), CDEST_07437 (87943940), CDEST_12119 (87948619). Alternatively: Succinate semialdehyde + NADP+ + H2O <=> Succinate + NADPH + H+ (R00714, EC 1.2.1.16, 1.2.1.79). Catalysed by succinate-semialdehyde dehydrogenase / glutarate-semialdehyde dehydrogenase: CDEST_02324, CDEST_02473, CDEST_07437, CDEST_12119.

Reaction sequence 37:
1. L-Methionine <=> S-Adenosyl-L-methionine. Reaction R00177 (CDEST_09928), as in step 1 of reaction sequence 13.
2. S-Adenosyl-L-methionine <=> S-Adenosyl-L-homocysteine. S-Adenosyl-L-methionine + DNA cytosine <=> S-Adenosyl-L-homocysteine + 5-Methylcytosine in DNA (R04858, EC 2.1.1.37). Catalysed by DNA (cytosine-5)-methyltransferase 1: CDEST_03435 (87939938), CDEST_08082 (87944585).
3. S-Adenosyl-L-homocysteine <=> L-Homocysteine. S-Adenosyl-L-homocysteine + H2O <=> Adenosine + L-Homocysteine (R00192, EC 3.13.2.1). Catalysed by adenosylhomocysteinase: CDEST_02232 (87938735).
4. L-Serine + L-Homocysteine <=> L-Cystathionine. L-Serine + L-Homocysteine <=> L-Cystathionine + H2O (R01290, EC 4.2.1.22). Catalysed by cystathionine beta-synthase: CDEST_01659 (87938162).

Reaction sequence 38:
1. IMP <=> N6-(1,2-Dicarboxyethyl)-AMP. GTP + IMP + L-Aspartate <=> GDP + Orthophosphate + N6-(1,2-Dicarboxyethyl)-AMP (R01135, EC 6.3.4.4). Catalysed by adenylosuccinate synthase: CDEST_05623 (87942126).
2. N6-(1,2-Dicarboxyethyl)-AMP <=> AMP. N6-(1,2-Dicarboxyethyl)-AMP <=> Fumarate + AMP (R01083, EC 4.3.2.2). Catalysed by adenylosuccinate lyase: CDEST_09017.
3. AMP => ADP. ATP + AMP <=> 2 ADP (R00127, EC 2.7.4.3). Catalysed by adenylate kinase: CDEST_06375 (87942878), CDEST_08055 (87944558); adenylate kinase: CDEST_05041 (87941544). Alternatively: Nucleoside triphosphate + AMP <=> NDP + ADP (R00333, EC 2.7.4.10). Catalysed by nucleoside-triphosphate--adenylate kinase: CDEST_12426 (87948926).
4. ADP <=> ATP. ATP + NDP <=> ADP + Nucleoside triphosphate (R00331, EC 2.7.4.6). Catalysed by nucleoside-diphosphate kinase: CDEST_04398.

Reaction sequence 39:
1. Formaldehyde <=> Glycerone. D-Xylulose 5-phosphate + Formaldehyde <=> D-Glyceraldehyde 3-phosphate + Glycerone (R01440, EC 2.2.1.3). Catalysed by dihydroxyacetone synthase: CDEST_10624 (87947124), CDEST_11577 (87948077).
2. Glycerone <=> Glycerone phosphate. ATP + Glycerone <=> ADP + Glycerone phosphate (R01011, EC 2.7.1.29). Catalysed by triose/dihydroxyacetone kinase / FAD-AMP lyase (cyclizing): CDEST_04710 (87941213), CDEST_10425 (87946927), CDEST_11503 (87948003).
3. Glycerone phosphate <=> D-Fructose 1,6-bisphosphate. Reaction R01068 (CDEST_11299, CDEST_12615, CDEST_12778), as in step 4 of reaction sequence 9.
4. D-Fructose 1,6-bisphosphate <=> D-Fructose 6-phosphate. Reaction R00762 (CDEST_11228), as in step 8 of reaction sequence 14.

Reaction sequence 40:
1. Sulfate <=> Adenylyl sulfate. ATP + Sulfate <=> Diphosphate + Adenylyl sulfate (R00529, EC 2.7.7.4). Catalysed by sulfate adenylyltransferase: CDEST_14596 (87951096).
2. Adenylyl sulfate <=> 3'-Phosphoadenylyl sulfate. ATP + Adenylyl sulfate <=> ADP + 3'-Phosphoadenylyl sulfate (R00509, EC 2.7.1.25). Catalysed by adenylylsulfate kinase: CDEST_03369 (87939872).
3. 3'-Phosphoadenylyl sulfate <=> Sulfite. Thioredoxin + 3'-Phosphoadenylyl sulfate <=> Thioredoxin disulfide + Sulfite + Adenosine 3',5'-bisphosphate (R02021, EC 1.8.4.8). Catalysed by phosphoadenosine phosphosulfate reductase: CDEST_07935 (87944438).
4. Sulfite <=> Hydrogen sulfide. Hydrogen sulfide + 3 NADP+ + 3 H2O <=> Sulfite + 3 NADPH + 3 H+ (R00858, EC 1.8.1.2). Catalysed by sulfite reductase (NADPH) flavoprotein alpha-component: CDEST_08848 (87945351); sulfite reductase (NADPH) hemoprotein beta-component: CDEST_05503 (87942006).

Reaction sequence 41:
1. Glycine + Lipoylprotein <=> [Protein]-S8-aminomethyldihydrolipoyllysine + CO2 (R03425, EC 1.4.4.2). Catalysed by glycine cleavage system P protein (glycine dehydrogenase): CDEST_07740 (87944243).
2. [Protein]-S8-aminomethyldihydrolipoyllysine + Tetrahydrofolate <=> Dihydrolipoylprotein + 5,10-Methylenetetrahydrofolate + Ammonia (R04125, EC 2.1.2.10). Catalysed by glycine cleavage system T protein (aminomethyltransferase): CDEST_10053 (87946555).
3. Dihydrolipoylprotein <=> Lipoylprotein. Dihydrolipoylprotein + NAD+ <=> Lipoylprotein + NADH + H+ (R03815, EC 1.8.1.4). Catalysed by dihydrolipoyl dehydrogenase: CDEST_03375.
4. From the substrate of step 2: Glycine + Tetrahydrofolate <=> Ammonia + 5,10-Methylenetetrahydrofolate. Glycine + Tetrahydrofolate + NAD+ <=> 5,10-Methylenetetrahydrofolate + Ammonia + CO2 + NADH + H+ (R01221, EC 1.4.1.27). Catalysed by glycine cleavage system P protein (glycine dehydrogenase): CDEST_07740; dihydrolipoyl dehydrogenase: CDEST_03375; glycine cleavage system T protein (aminomethyltransferase): CDEST_10053; glycine cleavage system H protein: CDEST_04643 (87941146).

Reaction sequence 42:
1. D-Galactose <=> alpha-D-Galactose (R10619, EC 5.1.3.3). Catalysed by aldose 1-epimerase: CDEST_03647 (87940150), CDEST_07001 (87943504).
2. alpha-D-Galactose <=> alpha-D-Galactose 1-phosphate. ATP + alpha-D-Galactose <=> ADP + alpha-D-Galactose 1-phosphate (R01092, EC 2.7.1.6). Catalysed by galactokinase: CDEST_09732 (87946235).
3. alpha-D-Galactose 1-phosphate + UDP-glucose <=> UDP-alpha-D-galactose + D-Glucose 1-phosphate. UDP-glucose + alpha-D-Galactose 1-phosphate <=> D-Glucose 1-phosphate + UDP-alpha-D-galactose (R00955, EC 2.7.7.12). Catalysed by UDPglucose--hexose-1-phosphate uridylyltransferase: CDEST_10968 (87947468).
4. UDP-alpha-D-galactose <=> UDP-glucose. UDP-glucose <=> UDP-alpha-D-galactose (R00291, EC 5.1.3.2). Catalysed by UDP-glucose 4-epimerase: CDEST_10844 (87947344).

Reaction sequence 43:
1. Nitrate <=> Nitrite. Nitrite + NAD+ + H2O <=> Nitrate + NADH + H+ (R00794, EC 1.7.1.1, 1.7.1.2). Catalysed by nitrate reductase (NAD(P)H): CDEST_04339 (87940842), CDEST_05097 (87941600). Alternatively: Nitrite + NADP+ + H2O <=> Nitrate + NADPH + H+ (R00796, EC 1.7.1.2, 1.7.1.3). Catalysed by nitrate reductase (NAD(P)H): CDEST_04339, CDEST_05097.
2. Nitrite <=> Ammonia. Ammonia + 3 NAD+ + 2 H2O <=> Nitrite + 3 NADH + 3 H+ (R00787, EC 1.7.1.4). Catalysed by nitrite reductase (NAD(P)H): CDEST_08753 (87945256). Alternatively: Ammonia + 3 NADP+ + 2 H2O <=> Nitrite + 3 NADPH + 3 H+ (R00789, EC 1.7.1.4). Catalysed by nitrite reductase (NAD(P)H): CDEST_08753.

Reaction sequence 44:
1. 3-Methyl-2-oxobutanoic acid + Acetyl-CoA <=> alpha-Isopropylmalate. alpha-Isopropylmalate + CoA <=> Acetyl-CoA + 3-Methyl-2-oxobutanoic acid + H2O (R01213, EC 2.3.3.13). Catalysed by 2-isopropylmalate synthase: CDEST_03462 (87939965), CDEST_14224 (87950724).
2. alpha-Isopropylmalate => (2R,3S)-3-Isopropylmalate. alpha-Isopropylmalate <=> 2-Isopropylmaleate + H2O (R03968, EC 4.2.1.33). Catalysed by 3-isopropylmalate dehydratase: CDEST_08582 (87945085). Then: (2R,3S)-3-Isopropylmalate <=> 2-Isopropylmaleate + H2O (R04001, EC 4.2.1.33). Catalysed by 3-isopropylmalate dehydratase: CDEST_08582.
3. (2R,3S)-3-Isopropylmalate <=> 4-Methyl-2-oxopentanoate. (2R,3S)-3-Isopropylmalate + NAD+ <=> (2S)-2-Isopropyl-3-oxosuccinate + NADH + H+ (R04426, EC 1.1.1.85). Catalysed by 3-isopropylmalate dehydrogenase: CDEST_00981 (87937484), CDEST_14226 (87950726). Then: 4-Methyl-2-oxopentanoate + CO2 <=> (2S)-2-Isopropyl-3-oxosuccinate (R01652). Non-enzymatic.

Reaction sequence 45:
1. Acetyl-CoA <=> Malonyl-CoA. ATP + Acetyl-CoA + HCO3- <=> ADP + Orthophosphate + Malonyl-CoA (R00742, EC 6.4.1.2). Catalysed by acetyl-CoA carboxylase / biotin carboxylase 1: CDEST_01675 (87938178).
2. Malonyl-CoA <=> Malonyl-[acyl-carrier protein]. Malonyl-CoA + Acyl-carrier protein <=> CoA + Malonyl-[acyl-carrier protein] (R01626, EC 2.3.1.39, 2.3.1.86). Catalysed by [acyl-carrier-protein] S-malonyltransferase: CDEST_14021 (87950521); fatty acid synthase subunit beta, fungi type: CDEST_11069, CDEST_14344.
3. From the substrate of step 1: Acetyl-CoA <=> Acetyl-[acyl-carrier protein]. Acetyl-CoA + Acyl-carrier protein <=> CoA + Acetyl-[acyl-carrier protein] (R01624, EC 2.3.1.86). Catalysed by fatty acid synthase subunit beta, fungi type: CDEST_11069, CDEST_14344.
4. Acetyl-[acyl-carrier protein] + Malonyl-[acyl-carrier protein] <=> Acetoacetyl-[acp]. Reaction R04355 (CDEST_11067, CDEST_14214, CDEST_14341, CDEST_00950), as in step 1 of reaction sequence 1.

Reaction sequence 46:
1. sn-Glycerol 3-phosphate <=> 1-Acyl-sn-glycerol 3-phosphate. sn-Glycerol 3-phosphate + Acyl-CoA <=> 1-Acyl-sn-glycerol 3-phosphate + CoA (R00851, EC 2.3.1.15). Catalysed by glycerol-3-phosphate O-acyltransferase / dihydroxyacetone phosphate acyltransferase: CDEST_08914 (87945417).
2. 1-Acyl-sn-glycerol 3-phosphate <=> Phosphatidate. Phosphatidate + CoA <=> 1-Acyl-sn-glycerol 3-phosphate + Acyl-CoA (R02241, EC 2.3.1.51). Catalysed by lysophosphatidate acyltransferase: CDEST_01434 (87937937); lysophospholipid acyltransferase: CDEST_00848 (87937351); TAG lipase / steryl ester hydrolase / phospholipase A2 / LPA acyltransferase: CDEST_12831 (87949331); 1-acylglycerol-3-phosphate O-acyltransferase: CDEST_14834 (87951334).
3. Phosphatidate <=> 1,2-Diacyl-sn-glycerol. Phosphatidate + H2O <=> 1,2-Diacyl-sn-glycerol + Orthophosphate (R02239, EC 3.1.3.4). Catalysed by phosphatidate phosphatase LPIN: CDEST_12286 (87948786).
4. 1,2-Diacyl-sn-glycerol <=> Triacylglycerol. Triacylglycerol + CoA <=> 1,2-Diacyl-sn-glycerol + Acyl-CoA (R02251, EC 2.3.1.20). Catalysed by diacylglycerol O-acyltransferase 1: CDEST_01007 (87937510).

Reaction sequence 47:
1. D-Fructose 6-phosphate <=> D-Glucosamine 6-phosphate. L-Glutamine + D-Fructose 6-phosphate <=> L-Glutamate + D-Glucosamine 6-phosphate (R00768, EC 2.6.1.16). Catalysed by glutamine---fructose-6-phosphate transaminase (isomerizing): CDEST_02849 (87939352).
2. D-Glucosamine 6-phosphate <=> N-Acetyl-D-glucosamine 6-phosphate. Acetyl-CoA + D-Glucosamine 6-phosphate <=> CoA + N-Acetyl-D-glucosamine 6-phosphate (R02058, EC 2.3.1.4). Catalysed by glucosamine-phosphate N-acetyltransferase: CDEST_14645 (87951145).
3. N-Acetyl-D-glucosamine 6-phosphate <=> N-Acetyl-alpha-D-glucosamine 1-phosphate (R08193, EC 5.4.2.3). Catalysed by phosphoacetylglucosamine mutase: CDEST_10004 (87946506).
4. N-Acetyl-alpha-D-glucosamine 1-phosphate <=> UDP-N-acetyl-alpha-D-glucosamine. UTP + N-Acetyl-alpha-D-glucosamine 1-phosphate <=> Diphosphate + UDP-N-acetyl-alpha-D-glucosamine (R00416, EC 2.7.7.23). Catalysed by UDP-N-acetylglucosamine/UDP-N-acetylgalactosamine diphosphorylase: CDEST_12288 (87948788).

Reaction sequence 48:
1. Lycopene <=> 3,4-Dehydrolycopene. Lycopene + Reduced acceptor + Oxygen <=> 3,4-Dehydrolycopene + Acceptor + H2O (R07518, EC 1.3.99.30). Catalysed by phytoene desaturase (3,4-didehydrolycopene-forming): CDEST_08156.
2. 3,4-Dehydrolycopene <=> Torulene (R10508, EC 5.5.1.19). Catalysed by 15-cis-phytoene synthase / lycopene beta-cyclase: CDEST_08157.
3. Torulene <=> 4'-Apo-beta,psi-caroten-4'-al. Torulene + Oxygen <=> 4'-Apo-beta,psi-caroten-4'-al + 3-Methyl-2-butenal (R09782, EC 1.13.11.59). Catalysed by torulene dioxygenase: CDEST_14165 (87950665).
4. 4'-Apo-beta,psi-caroten-4'-al <=> Neurosporaxanthin. 4'-Apo-beta,psi-caroten-4'-al + NAD+ + H2O <=> Neurosporaxanthin + NADH + H+ (R09783, EC 1.2.1.82). Catalysed by beta-apo-4'-carotenal oxygenase: CDEST_14040 (87950540).

Reaction sequence 49:
1. 3-Phospho-D-glycerate <=> 3-Phosphonooxypyruvate. 3-Phospho-D-glycerate + NAD+ <=> 3-Phosphonooxypyruvate + NADH + H+ (R01513, EC 1.1.1.95). Catalysed by D-3-phosphoglycerate dehydrogenase / 2-oxoglutarate reductase: CDEST_05039 (87941542), CDEST_08868 (87945371).
2. 3-Phosphonooxypyruvate <=> O-Phospho-L-serine. O-Phospho-L-serine + 2-Oxoglutarate <=> 3-Phosphonooxypyruvate + L-Glutamate (R04173, EC 2.6.1.52). Catalysed by phosphoserine aminotransferase: CDEST_14077 (87950577).
3. O-Phospho-L-serine <=> L-Serine. O-Phospho-L-serine + H2O <=> L-Serine + Orthophosphate (R00582, EC 3.1.3.3). Catalysed by phosphoserine phosphatase: CDEST_07936 (87944439).

Reaction sequence 50:
1. Chorismate <=> Prephenate (R01715, EC 5.4.99.5). Catalysed by chorismate mutase: CDEST_08604 (87945107).
2. Prephenate <=> Phenylpyruvate. Prephenate <=> Phenylpyruvate + H2O + CO2 (R01373, EC 4.2.1.51). Catalysed by prephenate dehydratase: CDEST_00537 (87937040).
3. Phenylpyruvate <=> L-Phenylalanine. L-Phenylalanine + 2-Oxoglutarate <=> Phenylpyruvate + L-Glutamate (R00694, EC 2.6.1.1, 2.6.1.5, 2.6.1.57, 2.6.1.9). Catalysed by histidinol-phosphate aminotransferase: CDEST_08535; aromatic amino acid aminotransferase I / 2-aminoadipate transaminase: CDEST_02695; aspartate aminotransferase, cytoplasmic: CDEST_03574, CDEST_05479; aspartate aminotransferase, mitochondrial: CDEST_08633.

Reaction sequence 51:
1. Dimethylallyl diphosphate + Isopentenyl diphosphate <=> Geranyl diphosphate. Dimethylallyl diphosphate + Isopentenyl diphosphate <=> Diphosphate + Geranyl diphosphate (R01658, EC 2.5.1.1). Catalysed by farnesyl diphosphate synthase: CDEST_04861 (87941364); geranylgeranyl diphosphate synthase, type III: CDEST_11949 (87948449), CDEST_13986 (87950486).
2. Geranyl diphosphate + Isopentenyl diphosphate <=> trans,trans-Farnesyl diphosphate. Geranyl diphosphate + Isopentenyl diphosphate <=> Diphosphate + trans,trans-Farnesyl diphosphate (R02003, EC 2.5.1.10). Catalysed by farnesyl diphosphate synthase: CDEST_04861; geranylgeranyl diphosphate synthase, type III: CDEST_11949, CDEST_13986.
3. trans,trans-Farnesyl diphosphate + Isopentenyl diphosphate <=> Geranylgeranyl diphosphate. trans,trans-Farnesyl diphosphate + Isopentenyl diphosphate <=> Diphosphate + Geranylgeranyl diphosphate (R02061, EC 2.5.1.29). Catalysed by geranylgeranyl diphosphate synthase, type III: CDEST_11949, CDEST_13986.

Reaction sequence 52:
1. L-Glutamate <=> L-Glutamyl 5-phosphate. ATP + L-Glutamate <=> ADP + L-Glutamyl 5-phosphate (R00239, EC 2.7.2.11). Catalysed by glutamate 5-kinase: CDEST_01069 (87937572).
2. L-Glutamyl 5-phosphate <=> L-Glutamate 5-semialdehyde. L-Glutamate 5-semialdehyde + Orthophosphate + NADP+ <=> L-Glutamyl 5-phosphate + NADPH + H+ (R03313, EC 1.2.1.41). Catalysed by glutamate-5-semialdehyde dehydrogenase: CDEST_13741 (87950241).
3. L-Glutamate 5-semialdehyde <=> (S)-1-Pyrroline-5-carboxylate. L-Glutamate 5-semialdehyde <=> (S)-1-Pyrroline-5-carboxylate + H2O (R03314). Non-enzymatic.
4. (S)-1-Pyrroline-5-carboxylate <=> L-Proline. L-Proline + NADP+ <=> (S)-1-Pyrroline-5-carboxylate + NADPH + H+ (R01251, EC 1.5.1.2). Catalysed by pyrroline-5-carboxylate reductase: CDEST_00915 (87937418), CDEST_04368 (87940871), CDEST_07135 (87943638).

Reaction sequence 53:
1. Triacylglycerol <=> 1,2-Diacyl-sn-glycerol. Triacylglycerol + H2O <=> 1,2-Diacyl-sn-glycerol + Fatty acid (R02250, EC 3.1.1.3). Catalysed by triacylglycerol lipase: CDEST_14056 (87950556); TAG lipase / steryl ester hydrolase / phospholipase A2 / LPA acyltransferase: CDEST_12831; lipase ATG15: CDEST_01222 (87937725).
2. 1,2-Diacyl-sn-glycerol <=> 1-Acylglycerol. 1,2-Diacyl-sn-glycerol + H2O <=> 1-Acylglycerol + Fatty acid (R02687, EC 3.1.1.3). Catalysed by triacylglycerol lipase: CDEST_14056; TAG lipase / steryl ester hydrolase / phospholipase A2 / LPA acyltransferase: CDEST_12831; lipase ATG15: CDEST_01222.
3. 1-Acylglycerol <=> Glycerol. 1-Acylglycerol + H2O <=> Glycerol + Fatty acid (R01351, EC 3.1.1.23). Catalysed by acylglycerol lipase: CDEST_14700 (87951200).

Reaction sequence 54:
1. alpha-D-Glucose <=> alpha-D-Glucose 6-phosphate. Reaction R01786 (CDEST_02984, CDEST_04270, CDEST_07810, CDEST_08791), as in step 1 of reaction sequence 9.
2. alpha-D-Glucose 6-phosphate <=> D-Glucose 1-phosphate. D-Glucose 1-phosphate <=> alpha-D-Glucose 6-phosphate (R00959, EC 5.4.2.2). Catalysed by phosphoglucomutase: CDEST_09864 (87946366).
3. D-Glucose 1-phosphate <=> UDP-glucose. UTP + D-Glucose 1-phosphate <=> Diphosphate + UDP-glucose (R00289, EC 2.7.7.9). Catalysed by UTP--glucose-1-phosphate uridylyltransferase: CDEST_03323 (87939826).

Reaction sequence 55:
1. Pectin <=> Pectate. Pectin + n H2O <=> n Methanol + Pectate (R02362, EC 3.1.1.11). Catalysed by pectinesterase: CDEST_09700 (87946203), CDEST_10403 (87946905), CDEST_13460 (87949960).
2. Pectate <=> Digalacturonate. Pectate + H2O <=> Digalacturonate + Pectate (R02360, EC 3.2.1.15). Catalysed by polygalacturonase: CDEST_00100 (87936603), CDEST_13275 (87949775), CDEST_14949 (87951449).
3. Digalacturonate <=> D-Galacturonate. Digalacturonate + H2O <=> 2 D-Galacturonate (R07413, EC 3.2.1.67). Catalysed by galacturan 1,4-alpha-galacturonidase: CDEST_01544 (87938047), CDEST_01756 (87938259), CDEST_07945 (87944448), CDEST_08080 (87944583), CDEST_10618 (87947118), CDEST_12901 (87949401).

Reaction sequence 56:
1. Phosphatidylethanolamine <=> Phosphatidyl-N-methylethanolamine. S-Adenosyl-L-methionine + Phosphatidylethanolamine <=> S-Adenosyl-L-homocysteine + Phosphatidyl-N-methylethanolamine (R02056, EC 2.1.1.17). Catalysed by phosphatidylethanolamine/phosphatidyl-N-methylethanolamine N-methyltransferase: CDEST_08942 (87945445); phosphatidylethanolamine N-methyltransferase: CDEST_08456 (87944959).
2. Phosphatidyl-N-methylethanolamine <=> Phosphatidyl-N-dimethylethanolamine. S-Adenosyl-L-methionine + Phosphatidyl-N-methylethanolamine <=> S-Adenosyl-L-homocysteine + Phosphatidyl-N-dimethylethanolamine (R03424, EC 2.1.1.71). Catalysed by phosphatidylethanolamine/phosphatidyl-N-methylethanolamine N-methyltransferase: CDEST_08942.

This pathway is Metabolic pathways - Colletotrichum destructivum.
KEGG pathway cdet01100
